One subsystem of Lactobacillus casei LcY (Tjmoutinho/Lactobacillus), a genome-scale metabolic model of Lacticaseibacillus casei LcY: 45 reactions and 38 genes.
The model file names no subsystems; reactions are grouped by the subsystem or pathway that their identifiers have in BiGG, VMH, KEGG or MetaCyc, so a group may be only a fragment of its pathway.

reaction | equation | compartment | EC | gene rule | PMID
ATP:CMP phosphotransferase | ATP + CMP + H+ <-> ADP + CDP | cytosol | 2.7.4.14, 2.7.4.25 | 1321951_._5_._peg_._1535 | -
2'-Deoxycytidine diphosphate:oxidized-thioredoxin 2'-oxidoreductase | CDP + trdrd -> H2O + dCDP + trdox | cytosol | 1.17.4.1 | 1321951_._5_._peg_._1634 and 1321951_._5_._peg_._1635 and 1321951_._5_._peg_._835 | -
ATP:dCDP phosphotransferase | ATP + dCDP <-> ADP + dCTP | cytosol | 2.7.4.6 | 1321951_._5_._peg_._826 | -
dCTP aminohydrolase (dUMP-forming) | 2 H2O + dCTP <-> PPi + NH3 + H+ + dUMP | cytosol | 3.5.4.30 | 1321951_._5_._peg_._1677 | -
ATP:deoxyuridine 5'-phosphotransferase | ATP + Deoxyuridine <-> ADP + H+ + dUMP | cytosol | 2.7.1.21 | 1321951_._5_._peg_._1312 | -
ATP:dUMP phosphotransferase | ATP + H+ + dUMP <-> ADP + dUDP | cytosol | 2.7.4.4, 2.7.4.9 | 1321951_._5_._peg_._1790 | -
ATP:dUDP phosphotransferase | ATP + dUDP <-> ADP + dUTP | cytosol | 2.7.4.6 | 1321951_._5_._peg_._826 | -
dUTP nucleotidohydrolase | H2O + dUTP -> PPi + 2 H+ + dUMP | cytosol | 3.6.1.19, 3.6.1.23 | 1321951_._5_._peg_._2472 or 1321951_._5_._peg_._1002 | -
5,10-Methylenetetrahydrofolate:dUMP C-methyltransferase | 5-10-Methylenetetrahydrofolate + dUMP -> dTMP + Dihydrofolate | cytosol | 2.1.1.45 | 1321951_._5_._peg_._1544 | -
ATP:thymidine 5'-phosphotransferase | ATP + Thymidine <-> ADP + H+ + dTMP | cytosol | 2.7.1.21 | 1321951_._5_._peg_._1312 | -
ATP:dTMP phosphotransferase | ATP + H+ + dTMP <-> ADP + dTDP | cytosol | 2.7.4.12, 2.7.4.13, 2.7.4.9 | 1321951_._5_._peg_._2399 | -
ATP:dTDP phosphotransferase | ATP + dTDP <-> ADP + TTP | cytosol | 2.7.4.6 | 1321951_._5_._peg_._826 | -
ATP:dCMP phosphotransferase | ATP + H+ + dCMP <-> ADP + dCDP | cytosol | 2.7.4.14, 2.7.4.25 | 1321951_._5_._peg_._1535 | -
NADPH:oxidized-thioredoxin oxidoreductase | NADPH + H+ + trdox <-> NADP + trdrd | cytosol | 1.6.4.5, 1.8.1.9 | 1321951_._5_._peg_._1044 or 1321951_._5_._peg_._905 | -
2'-Deoxyuridine 5'-triphosphate:oxydized-thioredoxin 2'-oxidoreductase | CTP + trdrd -> H2O + dCTP + trdox | cytosol | 1.17.4.2 | 1321951_._5_._peg_._128 | -
2'-Deoxyuridine 5'-triphosphate:oxydized-thioredoxin 2'-oxidoreductase | UTP + trdrd -> H2O + dUTP + trdox | cytosol | 1.17.4.2 | 1321951_._5_._peg_._128 | -
2'-Deoxyuridine 5'-diphosphate:oxidized-thioredoxin 2'-oxidoreductase | UDP + trdrd -> H2O + dUDP + trdox | cytosol | 1.17.4.1 | 1321951_._5_._peg_._1634 and 1321951_._5_._peg_._1635 and 1321951_._5_._peg_._835 | -
ATP:CDP phosphotransferase | ATP + CDP <-> ADP + CTP | cytosol | 2.7.4.6 | 1321951_._5_._peg_._826 | -
UTP:ammonia ligase(ADP-forming) | ATP + NH3 + UTP <-> ADP + Phosphate + CTP + 2 H+ | cytosol | 6.3.4.2 | 1321951_._5_._peg_._2693 or 1321951_._5_._peg_._2986 | -
dCMP aminohydrolase | H2O + H+ + dCMP -> NH3 + dUMP | cytosol | 3.5.4.12 | 1321951_._5_._peg_._1648 | -
(S)-Dihydroorotate amidohydrolase | H2O + S-Dihydroorotate <-> H+ + N-Carbamoyl-L-aspartate | cytosol | 3.5.2.3 | 1321951_._5_._peg_._1619 | -
ITP:cytidine 5'-phosphotransferase | ITP + Cytidine <-> CMP + H+ + IDP | cytosol | 2.7.1.48 | 1321951_._5_._peg_._1535 | -
ITP:uridine 5'-phosphotransferase | ITP + Uridine <-> H+ + IDP + UMP | cytosol | 2.7.1.48 | 1321951_._5_._peg_._1833 | -
GTP:uridine 5'-phosphotransferase | GTP + Uridine <-> GDP + H+ + UMP | cytosol | 2.7.1.48 | 1321951_._5_._peg_._1833 | -
ATP:UMP phosphotransferase | ATP + H+ + UMP <-> ADP + UDP | cytosol | 2.7.4.14, 2.7.4.22, 2.7.4.4 | 1321951_._5_._peg_._2617 or 1321951_._5_._peg_._1790 | -
ATP:uridine 5'-phosphotransferase | ATP + Uridine <-> ADP + H+ + UMP | cytosol | 2.7.1.48 | 1321951_._5_._peg_._1833 | -
GTP:cytidine 5'-phosphotransferase | GTP + Cytidine <-> GDP + CMP + H+ | cytosol | 2.7.1.-, 2.7.1.48 | 1321951_._5_._peg_._1833 | -
2',3'-Cyclic CMP 3'-nucleotidohydrolase | H2O + 2',3'-Cyclic CMP -> H+ + 3'-CMP | cytosol | 3.1.4.16 | 1321951_._5_._peg_._1517 | -
2',3'-Cyclic UMP 3'-nucleotidohydrolase | H2O + 2',3'-Cyclic UMP -> H+ + 3'-UMP | cytosol | 3.1.4.16 | 1321951_._5_._peg_._1517 | -
hydrogen-carbonate:L-glutamine amido-ligase (ADP-forming, carbamate-phosphorylating) | H2O + 2 ATP + L-Glutamine + H2CO3 -> 2 ADP + Phosphate + L-Glutamate + 2 H+ + Carbamoylphosphate | cytosol | 6.3.5.5 | 1321951_._5_._peg_._1617 and 1321951_._5_._peg_._1618 | -
Carbamoyl-phosphate:L-aspartate carbamoyltransferase | L-Aspartate + Carbamoylphosphate -> Phosphate + H+ + N-Carbamoyl-L-aspartate | cytosol | 2.1.3.2 | 1321951_._5_._peg_._1620 | -
ATP:cytidine 5'-phosphotransferase | ATP + Cytidine <-> ADP + CMP + H+ | cytosol | 2.7.1.-, 2.7.1.213, 2.7.1.48 | 1321951_._5_._peg_._1833 | -
Deoxycytidine aminohydrolase | H2O + H+ + Deoxycytidine -> NH3 + Deoxyuridine | cytosol | 3.5.4.14, 3.5.4.5 | 1321951_._5_._peg_._1677 or 1321951_._5_._peg_._1801 | -
deoxyuridine:orthophosphate 2-deoxy-D-ribosyltransferase | Phosphate + Deoxyuridine <-> Uracil + deoxyribose-1-phosphate | cytosol | 2.4.2.1, 2.4.2.23, 2.4.2.3 | 1321951_._5_._peg_._278 or 1321951_._5_._peg_._2344 | -
uracil hydro-lyase (adding D-ribose 5-phosphate;pseudouridine-5'-phosphate-forming) | Uracil + ribose-5-phosphate -> H2O + Pseudouridine 5'-phosphate | cytosol | 3.2.-.-, 4.2.1.70 | 1321951_._5_._peg_._1529 and 1321951_._5_._peg_._1623 and 1321951_._5_._peg_._932 | -
UMP:diphosphate phospho-alpha-D-ribosyltransferase | Uracil + PRPP -> PPi + H+ + UMP | cytosol | 2.4.2.9 | 1321951_._5_._peg_._1317 and 1321951_._5_._peg_._1622 | -
Uridine:phosphate alpha-D-ribosyltransferase | Phosphate + Uridine <-> Uracil + Ribose 1-phosphate | cytosol | 2.4.2.2, 2.4.2.3 | 1321951_._5_._peg_._2344 or 1321951_._5_._peg_._2490 | -
Cytidine:orthophosphate alpha-D-ribosyltransferase | Phosphate + Cytidine <-> Cytosine + Ribose 1-phosphate | cytosol | 2.4.2.2 | 1321951_._5_._peg_._2344 | -
(S)-dihydroorotate:fumarate oxidoreductase | O2 + S-Dihydroorotate -> H2O2 + Orotate | cytosol | 1.3.3.1, 1.3.98.1 | 1321951_._5_._peg_._1895 | -
Orotidine-5'-phosphate:diphosphate phospho-alpha-D-ribosyl-transferase | PRPP + Orotate -> PPi + H+ + Orotidylic acid | cytosol | 2.4.2.10 | 1321951_._5_._peg_._1614 or 1321951_._5_._peg_._1913 | -
orotidine-5'-phosphate carboxy-lyase (UMP-forming) | H+ + Orotidylic acid -> CO2 + UMP | cytosol | 4.1.1.23 | 1321951_._5_._peg_._1615 | -
Cytidine aminohydrolase | H2O + H+ + Cytidine -> NH3 + Uridine | cytosol | 3.5.4.5 | 1321951_._5_._peg_._1677 or 1321951_._5_._peg_._1801 | -
ATP:UDP phosphotransferase | ATP + UDP <-> ADP + UTP | cytosol | 2.7.4.6 | 1321951_._5_._peg_._826 | -
UTP:L-glutamine amido-ligase (ADP-forming) | H2O + ATP + L-Glutamine + UTP -> ADP + Phosphate + L-Glutamate + CTP + 2 H+ | cytosol | 6.3.4.2 | 1321951_._5_._peg_._2693 or 1321951_._5_._peg_._2986 | -
UTP:cytidine 5'-phosphotransferase | UTP + Cytidine <-> UDP + CMP + H+ | cytosol | 2.7.1.48 | 1321951_._5_._peg_._1833 | -

Genes: 1321951_._5_._peg_._1535, 1321951_._5_._peg_._826, 1321951_._5_._peg_._128, 1321951_._5_._peg_._1615, 1321951_._5_._peg_._1648, 1321951_._5_._peg_._1614, 1321951_._5_._peg_._1913, 1321951_._5_._peg_._1619, 1321951_._5_._peg_._1833, 1321951_._5_._peg_._1517, 1321951_._5_._peg_._1312, 1321951_._5_._peg_._1529, 1321951_._5_._peg_._1623, 1321951_._5_._peg_._932, 1321951_._5_._peg_._1317, 1321951_._5_._peg_._1622, 1321951_._5_._peg_._2693, 1321951_._5_._peg_._2986, 1321951_._5_._peg_._1620, 1321951_._5_._peg_._1617, 1321951_._5_._peg_._1618, 1321951_._5_._peg_._1677, 1321951_._5_._peg_._2344, 1321951_._5_._peg_._2490, 1321951_._5_._peg_._1790, 1321951_._5_._peg_._1801, 1321951_._5_._peg_._1895, 1321951_._5_._peg_._1634, 1321951_._5_._peg_._1635, 1321951_._5_._peg_._835, 1321951_._5_._peg_._2617, 1321951_._5_._peg_._278, 1321951_._5_._peg_._2472, 1321951_._5_._peg_._1002, 1321951_._5_._peg_._2399, 1321951_._5_._peg_._1044, 1321951_._5_._peg_._905, 1321951_._5_._peg_._1544

Subsystem: Pyrimidine metabolism